A KEGG organism pathway
Organism: Streptomyces sp. HU2014 (Prokaryotes > Bacteria > Actinomycetota > Streptomyces)
Genes are placed on KEGG's reference pathway by orthology. The organism may not use every step.
Only part of this genome's gene assignments is listed here.

Reactions
- 3,4-Dihydroxybenzoate => 3-Carboxy-cis,cis-muconate. 3,4-Dihydroxybenzoate + Oxygen <=> 3-Carboxy-cis,cis-muconate (R01631, EC 1.13.11.3). Catalysed by protocatechuate 3,4-dioxygenase, alpha subunit: pcaG (M1P56_24340); protocatechuate 3,4-dioxygenase, beta subunit: pcaH (M1P56_24345).

The pathway described above: Degradation of aromatic compounds - Streptomyces sp. HU2014
KEGG pathway sthu01220
Class: Pathway map
